AGORA2 Moraxella catarrhalis CO72: Aminobenzoate degradation
Organism: Moraxella catarrhalis CO72
4 reactions and 5 genes.
Reactions are grouped by the subsystem they have in other AGORA2 strains.

1. 4 Hydroxybenzaldehyde NADP oxidoreductase
   4-Hydroxybenzaldehyde (iJN746) + Water + Nicotinamide adenine dinucleotide phosphate → 4-hydroxybenzoate + 2 proton + Nicotinamide adenine dinucleotide phosphate - reduced  (cytoplasm)
   Genes: WP_003656687.1

2. 4 hydroxybenzoate carboxy lyase phenol forming
   4-hydroxybenzoate + proton ⇌ Carbon dioxide + Phenol  (cytoplasm)
   Genes: WP_003656838.1 or E9W_RS00480

3. 4-Nitrophenyl phosphate phosphohydrolase, EC 3.1.3.1, 3.1.3.2, 3.1.3.41
   4-nitrophenyl phosphate(2-) + Water → proton + hydrogenphosphate + 4-Hydroxynitrobenzene, p-Nitrophenol  (cytoplasm)
   Genes: WP_003657779.1

4. ATP:anthranilate N-adenylyltransferase
   anthranilate + ATP ⇌ N-Adenylylanthranilate + Diphosphate  (cytoplasm)
   Genes: E9W_RS07050

Genes: WP_003656687.1, WP_003656838.1, E9W_RS00480, WP_003657779.1, E9W_RS07050